One subsystem of ClAceto2 (MartinsMednis/ModeRator), a genome-scale metabolic model of Clostridium acetobutylicum ATCC 824: 4 reactions and 3 genes.

reaction | equation | compartment | EC | gene rule | PMID
Formamide amidohydrolase | H2O + Formamide ⇌ NH3 + Formate + 0.01 H+ | cytoplasm | 3.5.1.49 | Unassigned | -
nitrite:ferredoxin oxidoreductase | 2 H+ + Reduced ferredoxin + Nitrate → H2O + Nitrite + Oxidized ferredoxin | cytoplasm | 1.7.7.2 | Unassigned | -
Ammonia:ferredoxin oxidoreductase | 7.99 H+ + Nitrite + 3 Reduced ferredoxin → 2 H2O + NH3 + 3 Oxidized ferredoxin | cytoplasm | 1.7.7.1 | CAC0094 | -
reduced ferredoxin:dinitrogen oxidoreductase (ATP-hydrolysing) | 16 H2O + 16 ATP + 1.59 H+ + 4 Reduced ferredoxin + Nitrogen → 16 ADP + 16 Orthophosphate + 2 NH3 + 4 Oxidized ferredoxin + Hydrogen | cytoplasm | 1.18.6.1 | CAC0253|CAC0256|CAC0257 | -

Genes: Unassigned, CAC0094, CAC0253|CAC0256|CAC0257

Subsystem: Nitrogen reduction and fixation